Path2Models BMID000000141996: Cyanoamino acid metabolism
Organism: Shewanella baltica (strain OS223)
11 reactions and 14 genes.
The model assigns no subsystems; reactions are grouped by the KEGG pathway of their KEGG reaction, so a group may be only a fragment of its pathway. Arrows are two-way because the pipeline did not curate directions.

1. 5,10-Methylenetetrahydrofolate:glycine hydroxymethyltransferase, EC 2.1.2.1
   (6R)-5,10-methylenetetrahydrofolate + H2O + glycine <-> L-serine + (6S)-5,6,7,8-tetrahydrofolate  (intracellular)
   Genes: Sbal223_1209 or Sbal223_3619 or MetaCyc_GJ6Y_1241_MONOMER

2. (5-Glutamyl)-peptide:amino-acid 5-glutamyltransferase, EC 2.3.2.2
   H2O + gamma-Glutamyl-beta-cyanoalanine <-> H(+) + 3-cyano-L-alaninate + L-glutamate  (intracellular)
   Genes: Sbal223_1727 or Sbal223_3632

3. gamma-Glutamyl-beta-aminopropiononitrile amidohydrolase, EC 2.3.2.2
   H2O + gamma-glutamyl-beta-aminopropiononitrile <-> β-aminopropionitrile + L-glutamate  (intracellular)
   Genes: Sbal223_1727 or Sbal223_3632

4. RXN-5341.c, EC 3.2.1.21
   H2O + linamarin <-> beta-D-glucose + 2-hydroxy-2-methylpropanenitrile  (intracellular)
   Genes: Sbal223_3172 or Sbal223_3174 or MetaCyc_GJ6Y_3278_MONOMER

5. RXN-9674.c, EC 3.2.1.21
   beta-D-glucose + (2R)-2-hydroxy-2-methylbutanenitrile <-> lotaustralin + H2O  (intracellular)
   Genes: Sbal223_3172 or Sbal223_3174 or MetaCyc_GJ6Y_3278_MONOMER

6. RXN-9588.c, EC 3.2.1.-, 3.2.1.21
   H2O + dhurrin <-> beta-D-glucose + (S)-4-hydroxymandelonitrile  (intracellular)
   Genes: Sbal223_3172 or Sbal223_3174

7. amygdalin beta-glucosidase, EC 3.2.1.117, 3.2.1.21
   H2O + (R)-amygdalin <-> (R)-prunasin + D-glucopyranose  (intracellular)
   Genes: Sbal223_3172 or Sbal223_3174

8. (R)-Prunasin beta-D-glucohydrolase, EC 3.2.1.118, 3.2.1.21
   H2O + (R)-prunasin <-> mandelonitrile + D-glucopyranose  (intracellular)
   Genes: Sbal223_3172 or Sbal223_3174

9. Formamide amidohydrolase, EC 3.5.1.49
   formamide + H2O <-> NH4(+) + formate  (intracellular)
   Genes: MetaCyc_GJ6Y_2410_MONOMER

10. L-Asparagine amidohydrolase, EC 3.5.1.1, 3.5.1.38, 3.5.5.4
   NH4(+) + L-aspartate(1-) <-> L-asparagine zwitterion + H2O  (intracellular)
   Genes: Sbal223_0641 or Sbal223_2050 or Sbal223_2558 or MetaCyc_GJ6Y_659_MONOMER

11. L-aspartate:ammonia ligase (AMP-forming), EC 6.3.1.1, 6.3.5.4
   H(+) + diphosphate(3-) + AMP + L-asparagine zwitterion <-> NH4(+) + ATP + L-aspartate(1-)  (intracellular)
   Genes: Sbal223_0641 or Sbal223_2050 or Sbal223_2558 or MetaCyc_GJ6Y_2657_MONOMER